SRR22360833_bin.19 (ParkinsonLab/Chicken_microbiome): genome-scale metabolic model of an organism or community that the file does not name
File Pelethomonas_sp017887695_corn_gapFilled_adapted.xml in the GitHub repository ParkinsonLab/Chicken_microbiome.
SRR22360833_bin.19_corn_absorbed_2fibre_gapFilled-adapt

The model has 942 reactions, 882 metabolites and 164 genes. Metabolites by compartment: cytosol 744, extracellular space 134, periplasm 4.

Subsystems (reactions, genes):
- Reactions with no subsystem: 417, 42
- Exchange and demand reactions: 136, 0
- melibiose degradation: 30, 2
- Dummy subsystem: 30, 2
- methylglyoxal degradation III: 26, 1
- oleate beta-oxidation: 24, 2
- L-isoleucine degradation I: 23, 3
- cholesterol degradation to androstenedione I (cholesterol oxidase): 22, 1
- cholesterol degradation to androstenedione II (cholesterol dehydrogenase): 22, 1
- sitosterol degradation to androstenedione: 22, 1
- fatty acid beta-oxidation I: 19, 1
- ethylbenzene degradation (anaerobic): 19, 1
- 4-ethylphenol degradation (anaerobic): 19, 1
- benzoyl-CoA biosynthesis: 19, 1
- androstenedione degradation: 19, 1
- fatty acid salvage: 19, 1
- 4-oxopentanoate degradation: 19, 1
- androstenedione degradation II (anaerobic): 19, 1
- platensimycin biosynthesis: 19, 1
- pyrimidine deoxyribonucleotides de novo biosynthesis I: 17, 2
- pyrimidine deoxyribonucleotides de novo biosynthesis II: 17, 2
- alpha-tomatine degradation: 15, 2
- pyrimidine deoxyribonucleotides de novo biosynthesis III: 15, 1
- pyrimidine deoxyribonucleotides dephosphorylation: 15, 1
- tunicamycin biosynthesis: 15, 1
- PEPTIDOGLYCANSYN-PWY2: 14, 9
- adenine and adenosine salvage III: 13, 2
- guanine and guanosine salvage: 13, 2
- xanthine and xanthosine salvage: 13, 2
- muropeptide degradation: 12, 1
- adenine and adenosine salvage I: 12, 1
- PWY-8440: 12, 2
- L-histidine biosynthesis: 11, 6
- purine ribonucleosides degradation: 11, 1
- inosine 5'-phosphate degradation: 11, 1
- guanosine nucleotides degradation III: 11, 1
- adenine and adenosine salvage V: 11, 1
- salinosporamide A biosynthesis: 11, 1
- fluoroacetate and fluorothreonine biosynthesis: 11, 1
- purine deoxyribonucleosides degradation I: 11, 1
- adenosine nucleotides degradation II: 11, 1
- glycolysis III (from glucose): 10, 1
- glycolysis I (from glucose 6-phosphate): 10, 1
- heterolactic fermentation: 10, 2
- glycolysis II (from fructose 6-phosphate): 10, 1
- UDP-N-acetylmuramoyl-pentapeptide biosynthesis II (lysine-containing): 10, 7
- UDP-N-acetylmuramoyl-pentapeptide biosynthesis I (meso-diaminopimelate containing): 10, 7
- glycogen degradation I: 9, 2
- Bifidobacterium shunt: 9, 1
- Entner-Doudoroff pathway III (semi-phosphorylative): 9, 1
- BIFIDOSHUNT2: 9, 1
- glycine cleavage: 9, 3
- sulfolactate degradation III: 8, 2
- UDP-N-acetylmuramoyl-pentapeptide biosynthesis III (meso-diaminopimelate containing): 8, 5
- di-trans,poly-cis-undecaprenyl phosphate biosynthesis: 8, 1
- 2-oxoisovalerate decarboxylation to isobutanoyl-CoA: 7, 3
- 2-oxoglutarate decarboxylation to succinyl-CoA: 7, 3
- pyruvate decarboxylation to acetyl CoA: 7, 3
- L-aspartate degradation I: 7, 1
- L-aspartate biosynthesis: 7, 1
- L-glutamate degradation II: 7, 1
- (R)-cysteate degradation: 7, 1
- TCA cycle VIII (Chlamydia): 7, 1
- N10-formyl-tetrahydrofolate biosynthesis: 7, 4
- EXC-STARCH-N27: 7, 3
- LNT-DEGRADATION: 7, 2
- pyruvate fermentation to butanol I: 6, 2
- L-phenylalanine degradation VI (Stickland reaction): 6, 2
- photorespiration II: 6, 3
- formaldehyde assimilation I (serine pathway): 6, 3
- pyrimidine deoxyribonucleosides degradation: 6, 2
- cob(II)yrinate a,c-diamide biosynthesis II (late cobalt incorporation): 6, 3
- methylerythritol phosphate pathway I: 6, 5
- methylerythritol phosphate pathway II: 6, 5
- D-galactose degradation I (Leloir pathway): 5, 2
- L-tyrosine degradation V (Stickland reaction): 5, 2
- PWY-8017-2: 5, 2
- folate transformations I: 5, 3
- purine nucleobases degradation II (anaerobic): 5, 3
- inulin degradation: 5, 1
- cob(II)yrinate a,c-diamide biosynthesis I (early cobalt insertion): 5, 3
- peptidoglycan maturation (meso-diaminopimelate containing): 5, 1
- gluconeogenesis I: 4, 2
- poly(ribitol phosphate) wall teichoic acid biosynthesis I (B. subtilis): 4, 2
- poly(ribitol phosphate) wall teichoic acid biosynthesis II (S. aureus): 4, 2
- poly(3-O-beta-D-glucopyranosyl-N-acetylgalactosamine 1-phosphate) wall teichoic acid biosynthesis: 4, 2
- Salmonella enterica serotype O:54 O antigen biosynthesis: 4, 2
- Escherichia coli serotype O:85/Salmonella enterica serotype O:17 O antigen biosynthesis: 4, 2
- Escherichia coli serotype O:1B/Salmonella enterica serotype O:42 O antigen biosynthesis: 4, 2
- poly(glycerol phosphate) wall teichoic acid biosynthesis: 4, 2
- peptidoglycan recycling I: 4, 2
- ethylene glycol biosynthesis (engineered): 4, 1
- erythritol biosynthesis I: 4, 1
- L-valine degradation II: 4, 2
- anteiso-branched-chain fatty acid biosynthesis: 4, 2
- odd iso-branched-chain fatty acid biosynthesis: 4, 2
- even iso-branched-chain fatty acid biosynthesis: 4, 2
- L-valine degradation I: 4, 2
- beta-alanine biosynthesis II: 4, 1
- bile acid 7alpha-dehydroxylation: 4, 1
- iso-bile acids biosynthesis I: 4, 1
- bile acid 7beta-dehydroxylation: 4, 1
- bile acids 3-O-epimerization: 4, 1
- BAI-PWY: 4, 1
- choline biosynthesis III: 4, 1
- phosphatidylcholine biosynthesis I: 4, 1
- superoxide radicals degradation: 3, 1
- PWY2: 3, 1
- tetrapyrrole biosynthesis I (from glutamate): 3, 3
- tetrapyrrole biosynthesis II (from glycine): 3, 3
- UTP and CTP de novo biosynthesis: 3, 2
- glutaryl-CoA degradation: 3, 2
- mevalonate pathway II (archaea): 3, 1
- isoprene biosynthesis II (engineered): 3, 1
- 2-deoxy-D-ribose degradation II: 3, 2
- mevalonate pathway I: 3, 1
- ammonia assimilation cycle III: 3, 1
- L-glutamine biosynthesis I: 3, 1
- ammonia assimilation cycle II: 3, 1
- L-aspartate degradation II (aerobic): 3, 1
- L-aspartate degradation III (anaerobic): 3, 1
- mycolyl-arabinogalactan-peptidoglycan complex biosynthesis: 3, 1
- UDP-alpha-D-galactose biosynthesis: 3, 1
- UDP-N-acetyl-alpha-D-mannosaminouronate biosynthesis: 3, 1
- L-phenylalanine degradation II (anaerobic): 3, 1
- L-phenylalanine biosynthesis I: 3, 1
- L-tyrosine degradation I: 3, 2
- L-arginine biosynthesis II (acetyl cycle): 3, 3
- L-arginine biosynthesis III (via N-acetyl-L-citrulline): 3, 3
- L-alanine biosynthesis I: 3, 1
- L-isoleucine biosynthesis I (from threonine): 3, 1
- L-leucine degradation I: 3, 1
- L-leucine biosynthesis: 3, 1
- L-isoleucine biosynthesis II: 3, 1
- L-isoleucine biosynthesis III: 3, 1
- L-isoleucine biosynthesis IV: 3, 1
- L-isoleucine biosynthesis V: 3, 1
- L-leucine degradation IV (Stickland reaction): 3, 1
- L-valine degradation III (oxidative Stickland reaction): 3, 1
- PWY-8184: 3, 1
- L-leucine degradation V (oxidative Stickland reaction): 3, 1
- L-valine biosynthesis: 3, 1
- adenine salvage: 3, 2
- trehalose biosynthesis IV: 3, 1
- glycogen biosynthesis III (from alpha-maltose 1-phosphate): 3, 1
- siroheme biosynthesis: 3, 1
- factor 430 biosynthesis: 3, 1
- thiazole component of thiamine diphosphate biosynthesis II: 3, 2
- thiazole component of thiamine diphosphate biosynthesis I: 3, 2
- THIAZOLE-SYN-GS1: 3, 2
- glutathione-peroxide redox reactions: 2, 1
- NAD salvage pathway III (to nicotinamide riboside): 2, 1
- NAD salvage pathway II (PNC IV cycle): 2, 1
- NAD salvage pathway I (PNC VI cycle): 2, 1
- polyphosphate metabolism: 2, 1
- L-carnitine degradation III: 2, 2
- L-malate degradation II: 2, 2
- acetoacetate degradation (to acetyl CoA): 2, 1
- pyruvate fermentation to butanoate: 2, 1
- L-glutamate degradation V (via hydroxyglutarate): 2, 1
- L-lysine fermentation to acetate and butanoate: 2, 1
- polyhydroxybutanoate biosynthesis: 2, 1
- ethylmalonyl-CoA pathway: 2, 1
- pyruvate fermentation to acetone: 2, 1
- pyruvate fermentation to hexanol (engineered): 2, 1
- isopropanol biosynthesis (engineered): 2, 1
- pyruvate fermentation to butanol II (engineered): 2, 1
- (R)- and (S)-3-hydroxybutanoate biosynthesis (engineered): 2, 1
- 2-methylpropene degradation: 2, 1
- methyl tert-butyl ether degradation: 2, 1
- PWY-8425: 2, 1
- guanosine ribonucleotides de novo biosynthesis: 2, 1
- L-lysine degradation V: 2, 2
- CMP phosphorylation: 2, 2
- L-tyrosine degradation II: 2, 1
- 4-hydroxyphenylpyruvate biosynthesis: 2, 1
- L-tyrosine degradation IV (to 4-methylphenol): 2, 1
- indole-3-acetate biosynthesis VI (bacteria): 2, 1
- L-tryptophan degradation IV (via indole-3-lactate): 2, 1
- L-tyrosine biosynthesis I: 2, 1
- coumarins biosynthesis (engineered): 2, 1
- D-xylose degradation IV: 2, 1
- glycine biosynthesis IV: 2, 3
- L-threonine degradation IV: 2, 3
- pentose phosphate pathway (non-oxidative branch) II: 2, 1
- sucrose degradation III (sucrose invertase): 2, 2
- trehalose degradation I (low osmolarity): 2, 1
- glycine biosynthesis I: 2, 1
- folate polyglutamylation: 2, 1
- glycine betaine degradation I: 2, 1
- glycine betaine degradation III: 2, 1
- PRPP biosynthesis: 2, 1
- L-histidine degradation I: 2, 2
- L-histidine degradation II: 2, 2
- reductive acetyl coenzyme A pathway I (homoacetogenic bacteria): 2, 1
- formate assimilation into 5,10-methylenetetrahydrofolate: 2, 1
- formaldehyde oxidation VII (THF pathway): 2, 1
- reductive glycine pathway of autotrophic CO2 fixation: 2, 1
- LWP-GS: 2, 1
- guanine and guanosine salvage II: 2, 1
- L-threonine biosynthesis: 2, 1
- THRBIOSYN-GS: 2, 1
- 2-deoxy-D-glucose 6-phosphate degradation: 2, 1
- trehalose degradation VI (periplasmic): 2, 1
- purine nucleobases degradation I (anaerobic): 2, 2
- chorismate biosynthesis from 3-dehydroquinate: 2, 2
- pyrimidine ribonucleosides degradation: 2, 1
- fructose degradation: 2, 1
- pyrimidine deoxyribonucleosides salvage: 2, 1
- pyrimidine deoxyribonucleotides biosynthesis from CTP: 2, 1
- D-arabinose degradation I: 2, 2
- fucose degradation: 2, 2
- L-ornithine biosynthesis I: 2, 2
- L-lysine biosynthesis I: 2, 2
- L-lysine biosynthesis II: 2, 2
- 1,2-propanediol biosynthesis from lactate (engineered): 2, 1
- ISOBILE-BIOSYN: 2, 1
- arsenate detoxification I: 2, 4
- molybdenum cofactor biosynthesis: 2, 2
- FD-NADH-OXIDO: 2, 1
- tRNA charging: 2, 2
- glycogen biosynthesis I (from ADP-D-Glucose): 2, 1
- starch biosynthesis: 2, 1
- L-alanine biosynthesis III: 2, 1
- molybdopterin biosynthesis: 2, 1
- [2Fe-2S] iron-sulfur cluster biosynthesis: 2, 1
- tRNA-uridine 2-thiolation and selenation (bacteria): 2, 1
- bis(guanylyl molybdopterin) cofactor sulfurylation: 2, 1
- cytidylyl molybdenum cofactor sulfurylation: 2, 1
- dipyrromethane cofactor biosynthesis: 1, 1
- lactate fermentation to acetate, CO2 and hydrogen (Desulfovibrionales): 1, 1
- methylgallate degradation: 1, 1
- protocatechuate degradation I (meta-cleavage pathway): 1, 1
- D-serine degradation: 1, 1
- L-proline biosynthesis I: 1, 1
- glycine biosynthesis III: 1, 1
- L-alanine degradation I: 1, 1
- ansatrienin biosynthesis: 1, 1
- PWY-8072: 1, 1
- UDP-N-acetyl-D-galactosamine biosynthesis I: 1, 1
- teichuronic acid biosynthesis (B. subtilis 168): 1, 1
- L-asparagine biosynthesis I: 1, 1
- L-asparagine biosynthesis II: 1, 1
- L-asparagine degradation I: 1, 1
- PWY-8402: 1, 1
- L-ornithine degradation II (Stickland reaction): 1, 1
- staphyloferrin A biosynthesis: 1, 1
- L-tryptophan degradation II (via pyruvate): 1, 1
- L-homophenylalanine biosynthesis: 1, 1
- trans-cinnamoyl-CoA biosynthesis: 1, 1
- sucrose degradation IV (sucrose phosphorylase): 1, 1
- phenylacetate degradation I (aerobic): 1, 1
- benzoyl-CoA degradation I (aerobic): 1, 1
- 3-oxoadipate degradation: 1, 1
- 4-methylcatechol degradation (ortho cleavage): 1, 1
- adipate biosynthesis: 1, 1
- adipate degradation: 1, 1
- L-cysteine degradation III: 1, 1
- PWY3: 1, 1
- pyrimidine nucleobases salvage I: 1, 1
- ethanol degradation I: 1, 1
- acetylene degradation: 1, 1
- ethanolamine utilization: 1, 1
- L-tryptophan degradation V (side chain pathway): 1, 1
- pyruvate fermentation to ethanol I: 1, 1
- pyruvate fermentation to ethanol II: 1, 1
- pyruvate fermentation to ethanol III: 1, 1
- ethanol degradation II: 1, 1
- 3-methylbutanol biosynthesis (engineered): 1, 1
- (S)-propane-1,2-diol degradation: 1, 1
- pyruvate fermentation to isobutanol (engineered): 1, 1
- butanol and isobutanol biosynthesis (engineered): 1, 1
- urea cycle: 1, 1
- L-arginine biosynthesis IV (archaebacteria): 1, 1
- adenine and adenosine salvage II: 1, 0
- (aminomethyl)phosphonate degradation: 1, 0
- glyphosate degradation III: 1, 0
- UDP-beta-L-arabinose biosynthesis I (from UDP-alpha-D-xylose): 1, 1
- 4-deoxy-L-threo-hex-4-enopyranuronate degradation: 1, 1
- 3,6-anhydro-alpha-L-galactopyranose degradation: 1, 1
- tetrahydrofolate salvage from 5,10-methenyltetrahydrofolate: 1, 1
- L-methionine biosynthesis I: 1, 1
- L-lysine biosynthesis V: 1, 1
- CMP-legionaminate biosynthesis I: 1, 1
- UDP-N-acetyl-D-glucosamine biosynthesis I: 1, 1
- chitin derivatives degradation: 1, 1
- purine deoxyribonucleosides salvage: 1, 1
- lactate biosynthesis (archaea): 1, 1
- L-lysine biosynthesis III: 1, 1
- L-lysine biosynthesis VI: 1, 1
- dipicolinate biosynthesis: 1, 1
- phenylmercury acetate degradation: 1, 1
- galactitol degradation: 1, 0
- lactose and galactose degradation I: 1, 0
- formaldehyde assimilation II (assimilatory RuMP Cycle): 1, 0
- N-acetyl-D-galactosamine degradation: 1, 0
- 1,3-propanediol biosynthesis (engineered): 1, 0
- D-galactosamine and N-acetyl-D-galactosamine degradation: 1, 0
- pseudouridine degradation: 1, 1
- L-selenocysteine biosynthesis I (bacteria): 1, 1
- L-glutamate degradation VI (to pyruvate): 1, 1
- methylaspartate cycle: 1, 1
- 5-aminoimidazole ribonucleotide biosynthesis I: 1, 1
- 5-aminoimidazole ribonucleotide biosynthesis II: 1, 1
- L-arginine degradation II (AST pathway): 1, 1
- pyridoxal 5'-phosphate biosynthesis I: 1, 1
- PI-ABC-TRANS: 1, 1
- arsenate detoxification III (mycothiol): 1, 4
- arsenate detoxification II: 1, 4
- roxarsone degradation I: 1, 4
- octane oxidation: 1, 1
- queuosine biosynthesis: 1, 1
- queuosine biosynthesis III (queuosine salvage): 1, 1
- acyl-[acyl-carrier protein] thioesterase pathway: 1, 1
- palmitoleate biosynthesis II (plants and bacteria): 1, 1
- palmitate biosynthesis II (type II fatty acid synthase): 1, 1
- cis-vaccenate biosynthesis: 1, 1
- stearate biosynthesis II (bacteria and plants): 1, 1
- palmitate biosynthesis I (type I fatty acid synthase): 1, 1
- palmitoleate biosynthesis I (from (5Z)-dodec-5-enoate): 1, 1
- bacterial bioluminescence: 1, 1
- mycobacterial sulfolipid biosynthesis: 1, 1
- PWY-8279: 1, 1
- stearate biosynthesis IV: 1, 1
- pyrimidine deoxyribonucleotide phosphorylation: 1, 1
- citrate lyase activation: 1, 1
- reductive acetyl coenzyme A pathway II (autotrophic methanogens): 1, 1
- enterobacterial common antigen biosynthesis: 1, 1
- H. pylori 26695 O-antigen biosynthesis: 1, 1
- Escherichia coli serotype O:86 O antigen biosynthesis: 1, 1
- Escherichia coli serotype O:104 O antigen biosynthesis: 1, 1
- Escherichia coli serotype O:9a O antigen biosynthesis: 1, 1
- Escherichia coli serotype O:77/Salmonella enterica serotype O:6,14 O antigen biosynthesis: 1, 1
- Salmonella enterica serotype O:18 O antigen biosynthesis: 1, 1
- Salmonella enterica serotype O:6,7 O antigen biosynthesis: 1, 1
- Escherichia coli serotype O:15 O antigen biosynthesis: 1, 1
- Escherichia coli serotype O:7 O antigen biosynthesis: 1, 1
- Escherichia coli serotype O:8 O antigen biosynthesis: 1, 1
- Escherichia coli serotype O:55/Salmonella enterica serotype O:50 O antigen biosynthesis: 1, 1
- Escherichia coli serotype O:56 O antigen biosynthesis: 1, 1
- Escherichia coli serotype O:107 O antigen biosynthesis: 1, 1
- Escherichia coli serotype O:117 O antigen biosynthesis: 1, 1
- Escherichia coli serotype O:111/Salmonella enterica serotype O:35 O antigen biosynthesis: 1, 1
- Escherichia coli serotype O:128 O antigen biosynthesis: 1, 1
- Escherichia coli serotype O:157/Salmonella enterica serotype O:30 O antigen biosynthesis: 1, 1
- Escherichia coli serotype O:152 O antigen biosynthesis: 1, 1
- Salmonella enterica serotype O:13 O antigen biosynthesis: 1, 1
- Escherichia coli serotype O:127 O antigen biosynthesis: 1, 1
- Shigella boydii serotype 6 O antigen biosynthesis: 1, 1
- Escherichia coli serotype O:169 O antigen biosynthesis: 1, 1
- Escherichia coli serotype O:183/Shigella boydii serotype O:10 O antigen biosynthesis: 1, 1
- Escherichia coli serotype O:21/Salmonella enterica serotype O:38 O antigen biosynthesis: 1, 1
- Salmonella enterica serotype O:39 O antigen biosynthesis: 1, 1
- Escherichia coli serotype O:71/Salmonella enterica serotype O:28ac O antigen biosynthesis: 1, 1
- Escherichia coli serotype O:51/Salmonella enterica serotype O:57 O antigen biosynthesis: 1, 1
- Escherichia coli serotype O:177 O antigen biosynthesis: 1, 1
- Escherichia coli serotype O:9 O antigen biosynthesis: 1, 1
- Escherichia coli serotype O:2 O antigen biosynthesis: 1, 1
- Escherichia coli serotype O:50 O antigen biosynthesis: 1, 1
- Escherichia coli serotype O:149/Shigella boydii serotype O1 O antigen biosynthesis: 1, 1
- Escherichia coli serotype O:52 O antigen biosynthesis: 1, 1
- Escherichia coli serotype O:49 O antigen biosynthesis: 1, 1
- D-galactarate degradation I: 1, 1
- D-glucarate degradation I: 1, 1
- glycolate and glyoxylate degradation I: 1, 1
- 2-O-alpha-mannosyl-D-glycerate degradation: 1, 1
- pyruvate fermentation to propanoate I: 1, 1
- conversion of succinate to propanoate: 1, 1
- L-malate degradation I: 1, 1
- acetate formation from acetyl-CoA (succinate): 1, 1
- succinate fermentation to butanoate: 1, 1
- TCA cycle VII (acetate-producers): 1, 1

Biomass reaction Bacterial Gram-positive biomass reaction: 36.5026 H2O + 0.00516549 NAD + 0.00516549 GSH + 0.00516549 NADP + 41.3099 ATP + 0.00516549 FAD + 0.00516549 CoA + 0.302882 L-Glutamate + 0.302882 L-Glutamine + 0.172125 L-Aspartate + 0.31049 L-Alanine + 0.475007 Glycine + 0.0652348 GTP + 0.375631 L-Lysine + 0.172125 L-Asparagine + 0.00729432 Sulfate + 0.0401911 CTP + 0.0434226 UTP + 0.0632392 L-Tryptophan + 0.204458 L-Phenylalanine + 0.128856 L-Tyrosine + 0.21682 L-Threonine + 0.0660921 L-Cysteine + 0.25153 L-Serine + 0.00516549 Tetrahydrofolate + 0.224428 L-Arginine + 0.403209 L-Leucine + 0.0142772 dATP + 0.0950965 L-Histidine + 0.357087 L-Valine + 0.00516549 10-Formyltetrahydrofolate + 0.02779 dGTP + 0.313819 L-Isoleucine + 0.00516549 S-Adenosyl-L-methionine + 0.00189231 Bactoprenyl diphosphate + 0.00516549 Heme + 0.00729432 Mn2+ + 0.00729432 Zn2+ + 0.00516549 Putrescine + 0.186865 L-Proline + 0.00729432 Co2+ + 0.00516549 Spermidine + 0.00729432 fe3 + 0.131709 L-Methionine + 0.00729432 Ca2+ + 0.00729432 Cu2+ + 0.00729432 Fe2+ + 0.00729432 K+ + 0.00516549 ACP + 0.00729432 Cl- + 0.00729432 Mg + 0.0142772 TTP + 0.02779 dCTP + 0.00516549 TPP + 0.00516549 5-Methyltetrahydrofolate + 0.00516549 Pyridoxal phosphate + 0.00516549 Riboflavin + 0.00516549 Calomide + 0.00516549 Siroheme + 0.00868944 Phosphatidylglycerol dioctadecanoyl + 0.00868944 Stearoylcardiolipin (B. subtilis) + 0.00868944 Diisoheptadecanoylphosphatidylglycerol + 0.00868944 Isoheptadecanoylcardiolipin (B. subtilis) + 0.00868944 Dianteisoheptadecanoylphosphatidylglycerol + 0.00868944 Anteisoheptadecanoylcardiolipin (B. subtilis) + 0.00868944 phosphatidylethanolamine dioctadecanoyl + 0.00868944 Dianteisoheptadecanoylphosphatidylethanolamine + 0.00868944 Diisoheptadecanoylphosphatidylethanolamine + 0.00189231 tcam + 0.00189231 Peptidoglycan polymer (n subunits) + 0.00189231 glycerol teichoic acid (n=45), linked, unsubstituted + 0.00189231 glycerol teichoic acid (n=45), linked, D-ala substituted + 0.00189231 glycerol teichoic acid (n=45), linked, glucose substituted + 0.00189231 Stearoyllipoteichoic acid (n=24), linked, unsubstituted + 0.00189231 Isoheptadecanoyllipoteichoic acid (n=24), linked, unsubstituted + 0.00189231 Anteisoheptadecanoyllipoteichoic acid (n=24), linked, unsubstituted + 0.00189231 Stearoyllipoteichoic acid (n=24), linked, glucose substituted + 0.00189231 Isoheptadecanoyllipoteichoic acid (n=24), linked, glucose substituted + 0.00189231 Anteisoheptadecanoyllipoteichoic acid (n=24), linked, glucose substituted + 0.00189231 Stearoyllipoteichoic acid (n=24), linked, N-acetyl-D-glucosamine + 0.00189231 Isoheptadecanoyllipoteichoic acid (n=24), linked, N-acetyl-D-glucosamine + 0.00189231 Anteisoheptadecanoyllipoteichoic acid (n=24), linked, N-acetyl-D-glucosamine + 0.00189231 Stearoyllipoteichoic acid (n=24), linked, D-alanine substituted + 0.00189231 Isoheptadecanoyllipoteichoic acid (n=24), linked, D-alanine substituted + 0.00189231 Anteisoheptadecanoyllipoteichoic acid (n=24), linked, D-alanine substituted => 41.257 H+ + 0.285898 PPi + 41.257 ADP + 41.2497 Phosphate + 0.00516549 apo-ACP + 0.00516549 Dimethylbenzimidazole + 0.00516549 Cobinamide + 0.00756924 Peptidoglycan polymer (n-1 subunits) + Biomass